# Metabolic pathways - Myxococcus fulvus (part 3 of 8)
KEGG pathway mfb01100
Organism: Myxococcus fulvus (Prokaryotes > Bacteria > Myxococcota > Myxococcus)
Derived from the reference map by orthology, which does not show that the pathway is active here.

[Hydroxyproline degradation, trans-4-hydroxy-L-proline => 2-oxoglutarate (module M00948, complete in this genome)]
4) 2,5-Dioxopentanoate <=> 2-Oxoglutarate. 2,5-Dioxopentanoate + NADP+ + H2O <=> 2-Oxoglutarate + NADPH + H+ (R00264, EC 1.2.1.26, 1.2.1.3). Catalysed by aldehyde dehydrogenase (NAD+): MFUL124B02_02335, MFUL124B02_03570, MFUL124B02_03575, MFUL124B02_27380, MFUL124B02_32810; 2,5-dioxopentanoate dehydrogenase: MFUL124B02_04430.

[Serine biosynthesis, glycerate-3P => serine (module M00020, complete in this genome)]
1) 3-Phospho-D-glycerate <=> 3-Phosphonooxypyruvate. 3-Phospho-D-glycerate + NAD+ <=> 3-Phosphonooxypyruvate + NADH + H+ (R01513, EC 1.1.1.95). Catalysed by D-3-phosphoglycerate dehydrogenase / 2-oxoglutarate reductase: MFUL124B02_36790.
2) 3-Phosphonooxypyruvate <=> O-Phospho-L-serine. O-Phospho-L-serine + 2-Oxoglutarate <=> 3-Phosphonooxypyruvate + L-Glutamate (R04173, EC 2.6.1.52). Catalysed by phosphoserine aminotransferase: MFUL124B02_29630.
3) O-Phospho-L-serine <=> L-Serine. O-Phospho-L-serine + H2O <=> L-Serine + Orthophosphate (R00582, EC 3.1.3.3). Catalysed by phosphoserine phosphatase: MFUL124B02_06360.

[C10-C20 isoprenoid biosynthesis, bacteria (module M00364, complete in this genome)]
1) Dimethylallyl diphosphate + Isopentenyl diphosphate <=> Geranyl diphosphate. Dimethylallyl diphosphate + Isopentenyl diphosphate <=> Diphosphate + Geranyl diphosphate (R01658, EC 2.5.1.1). Catalysed by geranylgeranyl diphosphate synthase, type I: MFUL124B02_05120, MFUL124B02_23185; geranylgeranyl diphosphate synthase, type II: MFUL124B02_28000.
2) Geranyl diphosphate + Isopentenyl diphosphate <=> trans,trans-Farnesyl diphosphate. Geranyl diphosphate + Isopentenyl diphosphate <=> Diphosphate + trans,trans-Farnesyl diphosphate (R02003, EC 2.5.1.10). Catalysed by geranylgeranyl diphosphate synthase, type I: MFUL124B02_05120, MFUL124B02_23185; geranylgeranyl diphosphate synthase, type II: MFUL124B02_28000.
3) trans,trans-Farnesyl diphosphate + Isopentenyl diphosphate <=> Geranylgeranyl diphosphate. trans,trans-Farnesyl diphosphate + Isopentenyl diphosphate <=> Diphosphate + Geranylgeranyl diphosphate (R02061, EC 2.5.1.29). Catalysed by geranylgeranyl diphosphate synthase, type I: MFUL124B02_05120, MFUL124B02_23185; geranylgeranyl diphosphate synthase, type II: MFUL124B02_28000.

[Phosphatidylethanolamine (PE) biosynthesis, PA => PS => PE (module M00093, complete in this genome)]
1) Phosphatidate <=> CDP-diacylglycerol. CTP + Phosphatidate <=> Diphosphate + CDP-diacylglycerol (R01799, EC 2.7.7.41). Catalysed by phosphatidate cytidylyltransferase: MFUL124B02_16135.
2) CDP-diacylglycerol <=> Phosphatidylserine. CDP-diacylglycerol + L-Serine <=> CMP + Phosphatidylserine (R01800, EC 2.7.8.8). Catalysed by CDP-diacylglycerol---serine O-phosphatidyltransferase: MFUL124B02_08060, MFUL124B02_18285.
3) Phosphatidylserine <=> Phosphatidylethanolamine. Phosphatidylserine <=> Phosphatidylethanolamine + CO2 (R02055, EC 4.1.1.65). Catalysed by phosphatidylserine decarboxylase: MFUL124B02_22635.

[GDP-D-Rha biosynthesis, GDP-Man => GDP-D-Rha (module M01018, complete in this genome)]
1) GDP-mannose <=> GDP-4-dehydro-6-deoxy-D-mannose. Reaction R00888 (MFUL124B02_31575), as in step 4 of module M01006.
2) GDP-4-dehydro-6-deoxy-D-mannose <=> GDP-6-deoxy-D-mannose. GDP-6-deoxy-D-mannose + NAD+ <=> GDP-4-dehydro-6-deoxy-D-mannose + NADH + H+ (R03397, EC 1.1.1.281). Catalysed by GDP-4-dehydro-6-deoxy-D-mannose reductase: MFUL124B02_31580. Alternatively: GDP-6-deoxy-D-mannose + NADP+ <=> GDP-4-dehydro-6-deoxy-D-mannose + NADPH + H+ (R03399, EC 1.1.1.281). Catalysed by GDP-4-dehydro-6-deoxy-D-mannose reductase: MFUL124B02_31580.

[Cysteine biosynthesis, serine => cysteine (module M00021, complete in this genome)]
1) L-Serine <=> O-Acetyl-L-serine. L-Serine + Acetyl-CoA <=> O-Acetyl-L-serine + CoA (R00586, EC 2.3.1.30). Catalysed by serine O-acetyltransferase: MFUL124B02_09540, MFUL124B02_25410, MFUL124B02_33695, MFUL124B02_42995.
2) O-Acetyl-L-serine + Hydrogen sulfide <=> L-Cysteine. O-Acetyl-L-serine + Hydrogen sulfide <=> L-Cysteine + Acetate (R00897, EC 2.5.1.47). Catalysed by cysteine synthase: MFUL124B02_05685, MFUL124B02_05865, MFUL124B02_09535, MFUL124B02_20305.

[Glutathione biosynthesis, glutamate => glutathione (module M00118, complete in this genome)]
1) L-Glutamate <=> gamma-L-Glutamyl-L-cysteine. ATP + L-Glutamate + L-Cysteine <=> ADP + Orthophosphate + gamma-L-Glutamyl-L-cysteine (R00894, EC 6.3.2.2). Catalysed by glutamate---cysteine ligase: MFUL124B02_33730.
2) gamma-L-Glutamyl-L-cysteine <=> Glutathione. ATP + gamma-L-Glutamyl-L-cysteine + Glycine <=> ADP + Orthophosphate + Glutathione (R00497, EC 6.3.2.3). Catalysed by glutathione synthase: MFUL124B02_00090.

[Proline degradation, proline => glutamate (module M00970, complete in this genome)]
1) L-Proline <=> (S)-1-Pyrroline-5-carboxylate. L-Proline + Quinone <=> (S)-1-Pyrroline-5-carboxylate + Hydroquinone (R01253, EC 1.5.5.2). Catalysed by proline dehydrogenase: MFUL124B02_42830.
2) (S)-1-Pyrroline-5-carboxylate <=> L-Glutamate 5-semialdehyde. L-Glutamate 5-semialdehyde <=> (S)-1-Pyrroline-5-carboxylate + H2O (R03314). Non-enzymatic.
3) L-Glutamate 5-semialdehyde <=> L-Glutamate. L-Glutamate 5-semialdehyde + NADP+ + H2O <=> L-Glutamate + NADPH + H+ (R13148, EC 1.2.1.88). Catalysed by 1-pyrroline-5-carboxylate dehydrogenase: MFUL124B02_34245.

[UDP-GlcA/GalA biosynthesis, UDP-Glc => UDP-GlcA => UDP-GalA (module M00999, complete in this genome)]
1) UDP-glucose <=> UDP-glucuronate. UDP-glucose + H2O + 2 NAD+ <=> UDP-glucuronate + 2 NADH + 2 H+ (R00286, EC 1.1.1.22). Catalysed by UDPglucose 6-dehydrogenase: MFUL124B02_06170.
2) UDP-glucuronate <=> UDP-D-galacturonate (R01385, EC 5.1.3.6). Catalysed by UDP-glucuronate 4-epimerase: MFUL124B02_21105.

[Tetrahydrofolate biosynthesis, GTP => THF (module M00126, partly present)]
1) GTP <=> Formamidopyrimidine nucleoside triphosphate. Reaction R00428 (MFUL124B02_18495), as in step 1 of module M00988.
2) Formamidopyrimidine nucleoside triphosphate <=> 2,5-Diaminopyrimidine nucleoside triphosphate. Reaction R05046 (MFUL124B02_18495), as in step 2 of module M00988.
3) 2,5-Diaminopyrimidine nucleoside triphosphate <=> 2,5-Diamino-6-(5'-triphosphoryl-3',4'-trihydroxy-2'-oxopentyl)-amino-4-oxopyrimidine. Reaction R05048 (MFUL124B02_18495), as in step 3 of module M00988.
4) 2,5-Diamino-6-(5'-triphosphoryl-3',4'-trihydroxy-2'-oxopentyl)-amino-4-oxopyrimidine <=> 7,8-Dihydroneopterin 3'-triphosphate. Reaction R04639 (MFUL124B02_18495), as in step 4 of module M00988.
5) 7,8-Dihydroneopterin 3'-triphosphate <=> Dihydroneopterin phosphate. Reaction R04638. No gene is listed for this step.
6) Dihydroneopterin phosphate <=> 7,8-Dihydroneopterin. Reaction R04621. No gene is listed for this step.
* Alternative to steps 5-6: 7,8-Dihydroneopterin 3'-triphosphate <=> 7,8-Dihydroneopterin. 7,8-Dihydroneopterin 3'-triphosphate + 3 H2O <=> 7,8-Dihydroneopterin + 3 Orthophosphate (R04620, EC 3.1.3.1). Catalysed by alkaline phosphatase D: MFUL124B02_07790, MFUL124B02_20140.
7) 7,8-Dihydroneopterin <=> 6-(Hydroxymethyl)-7,8-dihydropterin. Reaction R03504. No gene is listed for this step.
8) 6-(Hydroxymethyl)-7,8-dihydropterin <=> 6-Hydroxymethyl-7,8-dihydropterin diphosphate. ATP + 6-(Hydroxymethyl)-7,8-dihydropterin <=> AMP + 6-Hydroxymethyl-7,8-dihydropterin diphosphate (R03503, EC 2.7.6.3). Catalysed by 2-amino-4-hydroxy-6-hydroxymethyldihydropteridine diphosphokinase: MFUL124B02_34485.
9) From the product of step 7: 6-(Hydroxymethyl)-7,8-dihydropterin <=> Dihydropteroate. 6-(Hydroxymethyl)-7,8-dihydropterin + 4-Aminobenzoate <=> Dihydropteroate + H2O (R03066, EC 2.5.1.15). Catalysed by dihydropteroate synthase: MFUL124B02_26605.
10) From the product of step 8: 6-Hydroxymethyl-7,8-dihydropterin diphosphate <=> Dihydropteroate. 6-Hydroxymethyl-7,8-dihydropterin diphosphate + 4-Aminobenzoate <=> Diphosphate + Dihydropteroate (R03067, EC 2.5.1.15). Catalysed by dihydropteroate synthase: MFUL124B02_26605.
11) Dihydropteroate <=> Dihydrofolate. Reaction R02237. No gene is listed for this step.
12) Dihydrofolate <=> Tetrahydrofolate. Tetrahydrofolate + NAD+ <=> Dihydrofolate + NADH + H+ (R00936, EC 1.5.1.3). Catalysed by dihydrofolate reductase: MFUL124B02_34570. Alternatively: Tetrahydrofolate + NADP+ <=> Dihydrofolate + NADPH + H+ (R00939, EC 1.5.1.3). Catalysed by dihydrofolate reductase: MFUL124B02_34570.

[Reductive citrate cycle (Arnon-Buchanan cycle) (module M00173, partly present)]
1) Acetyl-CoA <=> Pyruvate. Reaction R01196 or R10866. No gene is listed for this step.
2) Pyruvate <=> Phosphoenolpyruvate. ATP + Pyruvate + H2O <=> AMP + Phosphoenolpyruvate + Orthophosphate (R00199, EC 2.7.9.2). Catalysed by pyruvate, water dikinase: MFUL124B02_37205.
3) Phosphoenolpyruvate <=> Oxaloacetate. Orthophosphate + Oxaloacetate <=> H2O + Phosphoenolpyruvate + CO2 (R00345, EC 4.1.1.31). Catalysed by phosphoenolpyruvate carboxylase: MFUL124B02_27625.
* Alternative to steps 2-3: Pyruvate <=> Oxaloacetate. ATP + Pyruvate + HCO3- <=> ADP + Orthophosphate + Oxaloacetate (R00344, EC 6.4.1.1). Catalysed by pyruvate carboxylase: MFUL124B02_21820.
4) Oxaloacetate <=> (S)-Malate. Reaction R00342 (MFUL124B02_23710), as in step 10 of module M00009.
5) (S)-Malate <=> Fumarate. Reaction R01082 (MFUL124B02_19920, fumC), as in step 9 of module M00009.
6) Fumarate <=> Succinate. Reaction R02164 (sdhA, sdhB, MFUL124B02_06275), as in step 8 of module M00009.
7) Succinate <=> Succinyl-CoA. Reaction R00405 (MFUL124B02_23690, sucC), as in step 7 of module M00009.
8) Succinyl-CoA <=> 2-Oxoglutarate. Reaction R01197. No gene is listed for this step.
9) 2-Oxoglutarate <=> Isocitrate. Reaction R00267 (MFUL124B02_23715), as in step 3 of module M00009.
10) Isocitrate <=> cis-Aconitate. Reaction R01900 (MFUL124B02_07675), as in step 2 of module M00009.
11) cis-Aconitate <=> Citrate. Reaction R01325 (MFUL124B02_07675), as in step 2 of module M00009.
12) Citrate <=> (3S)-Citryl-CoA. Reaction R01322. No gene is listed for this step.
13) (3S)-Citryl-CoA <=> Oxaloacetate + Acetyl-CoA. Reaction R00354. No gene is listed for this step.

[KDO2-lipid A biosynthesis, Raetz pathway, LpxL-LpxM type (module M00060, partly present)]
1) UDP-N-acetyl-alpha-D-glucosamine <=> UDP-3-O-(3-hydroxytetradecanoyl)-N-acetylglucosamine. (3R)-3-Hydroxytetradecanoyl-[acyl-carrier protein] + UDP-N-acetyl-alpha-D-glucosamine <=> Acyl-carrier protein + UDP-3-O-(3-hydroxytetradecanoyl)-N-acetylglucosamine (R04567, EC 2.3.1.129). Catalysed by UDP-N-acetylglucosamine acyltransferase: MFUL124B02_28460.
2) UDP-3-O-(3-hydroxytetradecanoyl)-N-acetylglucosamine <=> UDP-3-O-(3-hydroxytetradecanoyl)-D-glucosamine. UDP-3-O-(3-hydroxytetradecanoyl)-N-acetylglucosamine + H2O <=> UDP-3-O-(3-hydroxytetradecanoyl)-D-glucosamine + Acetate (R04587, EC 3.5.1.108). Catalysed by UDP-3-O-[3-hydroxymyristoyl] N-acetylglucosamine deacetylase: MFUL124B02_29775.
3) UDP-3-O-(3-hydroxytetradecanoyl)-D-glucosamine <=> UDP-2,3-bis(3-hydroxytetradecanoyl)glucosamine. UDP-3-O-(3-hydroxytetradecanoyl)-D-glucosamine + (3R)-3-Hydroxytetradecanoyl-[acyl-carrier protein] <=> UDP-2,3-bis(3-hydroxytetradecanoyl)glucosamine + Acyl-carrier protein (R04550, EC 2.3.1.191). Catalysed by UDP-3-O-[3-hydroxymyristoyl] glucosamine N-acyltransferase: MFUL124B02_28470.
4) UDP-2,3-bis(3-hydroxytetradecanoyl)glucosamine <=> Lipid X. UDP-2,3-bis(3-hydroxytetradecanoyl)glucosamine + H2O <=> UMP + Lipid X (R04549, EC 3.6.1.54). Catalysed by UDP-2,3-diacylglucosamine hydrolase: MFUL124B02_28455.
5) UDP-2,3-bis(3-hydroxytetradecanoyl)glucosamine + Lipid X <=> Lipid A disaccharide. UDP-2,3-bis(3-hydroxytetradecanoyl)glucosamine + Lipid X <=> UDP + Lipid A disaccharide (R04606, EC 2.4.1.182). Catalysed by lipid-A-disaccharide synthase: MFUL124B02_28430.
6) Lipid A disaccharide <=> 2,3,2'3'-Tetrakis(3-hydroxytetradecanoyl)-D-glucosaminyl-1,6-beta-D-glucosamine 1,4'-bisphosphate. ATP + Lipid A disaccharide <=> ADP + 2,3,2'3'-Tetrakis(3-hydroxytetradecanoyl)-D-glucosaminyl-1,6-beta-D-glucosamine 1,4'-bisphosphate (R04657, EC 2.7.1.130). Catalysed by tetraacyldisaccharide 4'-kinase: MFUL124B02_28395.
7) 2,3,2'3'-Tetrakis(3-hydroxytetradecanoyl)-D-glucosaminyl-1,6-beta-D-glucosamine 1,4'-bisphosphate <=> 3-Deoxy-D-manno-octulosonyl-lipid IV(A). 2,3,2'3'-Tetrakis(3-hydroxytetradecanoyl)-D-glucosaminyl-1,6-beta-D-glucosamine 1,4'-bisphosphate + CMP-3-deoxy-D-manno-octulosonate <=> 3-Deoxy-D-manno-octulosonyl-lipid IV(A) + CMP (R04658, EC 2.4.99.12). Catalysed by 3-deoxy-D-manno-octulosonic-acid transferase: MFUL124B02_28410.
8) 3-Deoxy-D-manno-octulosonyl-lipid IV(A) <=> KDO2-lipid IVA. 3-Deoxy-D-manno-octulosonyl-lipid IV(A) + CMP-3-deoxy-D-manno-octulosonate <=> KDO2-lipid IVA + CMP (R05074, EC 2.4.99.13). Catalysed by 3-deoxy-D-manno-octulosonic-acid transferase: MFUL124B02_28410.
9) KDO2-lipid IVA <=> Lauroyl-KDO2-lipid IV(A). Dodecanoyl-[acyl-carrier protein] + KDO2-lipid IVA <=> Lauroyl-KDO2-lipid IV(A) + Acyl-carrier protein (R05146, EC 2.3.1.241). Catalysed by Kdo2-lipid IVA lauroyltransferase/acyltransferase: MFUL124B02_06200, MFUL124B02_41280.
10) Lauroyl-KDO2-lipid IV(A) <=> KDO2-lipid A. Reaction R05075. No gene is listed for this step.

[Riboflavin biosynthesis, plants and bacteria, GTP => riboflavin/FMN/FAD (module M00125, partly present)]
1) GTP <=> 2,5-Diamino-6-(5-phospho-D-ribosylamino)pyrimidin-4(3H)-one. GTP + 4 H2O <=> Formate + 2,5-Diamino-6-(5-phospho-D-ribosylamino)pyrimidin-4(3H)-one + 2 Orthophosphate (R00425, EC 3.5.4.25). Catalysed by GTP cyclohydrolase II: MFUL124B02_25960; 3,4-dihydroxy 2-butanone 4-phosphate synthase / GTP cyclohydrolase II: MFUL124B02_24365.
2) 2,5-Diamino-6-(5-phospho-D-ribosylamino)pyrimidin-4(3H)-one <=> 5-Amino-6-(5'-phosphoribosylamino)uracil. 2,5-Diamino-6-(5-phospho-D-ribosylamino)pyrimidin-4(3H)-one + H2O <=> 5-Amino-6-(5'-phosphoribosylamino)uracil + Ammonia (R03459, EC 3.5.4.26). Catalysed by diaminohydroxyphosphoribosylaminopyrimidine deaminase / 5-amino-6-(5-phosphoribosylamino)uracil reductase: MFUL124B02_28655.
3) 5-Amino-6-(5'-phosphoribosylamino)uracil <=> 5-Amino-6-(5'-phospho-D-ribitylamino)uracil. 5-Amino-6-(5'-phospho-D-ribitylamino)uracil + NADP+ <=> 5-Amino-6-(5'-phosphoribosylamino)uracil + NADPH + H+ (R03458, EC 1.1.1.193). Catalysed by diaminohydroxyphosphoribosylaminopyrimidine deaminase / 5-amino-6-(5-phosphoribosylamino)uracil reductase: MFUL124B02_28655.
4) 5-Amino-6-(5'-phospho-D-ribitylamino)uracil <=> 5-Amino-6-(1-D-ribitylamino)uracil. Reaction R07280. No gene is listed for this step.
5) New starting compound: D-Ribulose 5-phosphate <=> L-3,4-Dihydroxybutan-2-one 4-phosphate. D-Ribulose 5-phosphate <=> L-3,4-Dihydroxybutan-2-one 4-phosphate + Formate (R07281, EC 4.1.99.12). Catalysed by 3,4-dihydroxy 2-butanone 4-phosphate synthase / GTP cyclohydrolase II: MFUL124B02_24365.
6) 5-Amino-6-(1-D-ribitylamino)uracil + L-3,4-Dihydroxybutan-2-one 4-phosphate <=> 6,7-Dimethyl-8-(D-ribityl)lumazine. 5-Amino-6-(1-D-ribitylamino)uracil + L-3,4-Dihydroxybutan-2-one 4-phosphate <=> 6,7-Dimethyl-8-(D-ribityl)lumazine + 2 H2O + Orthophosphate (R04457, EC 2.5.1.78). Catalysed by 6,7-dimethyl-8-ribityllumazine synthase: ribH (MFUL124B02_28645).
7) 6,7-Dimethyl-8-(D-ribityl)lumazine <=> Riboflavin. 2 6,7-Dimethyl-8-(D-ribityl)lumazine <=> Riboflavin + 5-Amino-6-(1-D-ribitylamino)uracil (R00066, EC 2.5.1.9). Catalysed by riboflavin synthase: MFUL124B02_28650.
8) Riboflavin <=> FMN. ATP + Riboflavin <=> ADP + FMN (R00549, EC 2.7.1.26). Catalysed by riboflavin kinase / FMN adenylyltransferase: MFUL124B02_33650.
9) FMN <=> FAD. ATP + FMN <=> Diphosphate + FAD (R00161, EC 2.7.7.2). Catalysed by riboflavin kinase / FMN adenylyltransferase: MFUL124B02_33650.

[Gluconeogenesis, oxaloacetate => fructose-6P (module M00003, partly present)]
1) Oxaloacetate <=> Phosphoenolpyruvate. GTP + Oxaloacetate <=> GDP + Phosphoenolpyruvate + CO2 (R00431, EC 4.1.1.32). Catalysed by phosphoenolpyruvate carboxykinase (GTP): MFUL124B02_07185. Alternatively: ITP + Oxaloacetate <=> IDP + Phosphoenolpyruvate + CO2 (R00726, EC 4.1.1.32). Catalysed by phosphoenolpyruvate carboxykinase (GTP): MFUL124B02_07185.
2) Phosphoenolpyruvate <=> 2-Phospho-D-glycerate. Reaction R00658 (eno), as in step 9 of module M00001.
3) 2-Phospho-D-glycerate <=> 3-Phospho-D-glycerate. Reaction R01518 (MFUL124B02_32305, MFUL124B02_07020, MFUL124B02_16210), as in step 8 of module M00001.
4) 3-Phospho-D-glycerate <=> 3-Phospho-D-glyceroyl phosphate. Reaction R01512 (pgk), as in step 7 of module M00001.
5) 3-Phospho-D-glyceroyl phosphate <=> D-Glyceraldehyde 3-phosphate. Reaction R01061 (gapA), as in step 6 of module M00001.
6) D-Glyceraldehyde 3-phosphate <=> Glycerone phosphate. Reaction R01015 (tpiA), as in step 5 of module M00001.
7) Glycerone phosphate + D-Glyceraldehyde 3-phosphate <=> D-Fructose 1,6-bisphosphate. Reaction R01068 (MFUL124B02_00180), as in step 4 of module M00001.
8) D-Fructose 1,6-bisphosphate <=> D-Fructose 6-phosphate. Reaction R00762. No gene is listed for this step.

[Menaquinone biosynthesis, chorismate (+ polyprenyl-PP) => menaquinol (module M00116, partly present)]
1) Chorismate <=> Isochorismate (R01717, EC 5.4.4.2). Catalysed by isochorismate synthase: MFUL124B02_23115; menaquinone-specific isochorismate synthase: MFUL124B02_23780.
2) Isochorismate <=> 2-Succinyl-5-enolpyruvyl-6-hydroxy-3-cyclohexene-1-carboxylate. Isochorismate + 2-Oxoglutarate <=> 2-Succinyl-5-enolpyruvyl-6-hydroxy-3-cyclohexene-1-carboxylate + CO2 (R08165, EC 2.2.1.9). Catalysed by 2-succinyl-5-enolpyruvyl-6-hydroxy-3-cyclohexene-1-carboxylate synthase: MFUL124B02_23775.
3) 2-Succinyl-5-enolpyruvyl-6-hydroxy-3-cyclohexene-1-carboxylate <=> (1R,6R)-6-Hydroxy-2-succinylcyclohexa-2,4-diene-1-carboxylate. 2-Succinyl-5-enolpyruvyl-6-hydroxy-3-cyclohexene-1-carboxylate <=> (1R,6R)-6-Hydroxy-2-succinylcyclohexa-2,4-diene-1-carboxylate + Pyruvate (R08166, EC 4.2.99.20). Catalysed by 2-succinyl-6-hydroxy-2,4-cyclohexadiene-1-carboxylate synthase: MFUL124B02_23770.
4) (1R,6R)-6-Hydroxy-2-succinylcyclohexa-2,4-diene-1-carboxylate <=> 2-Succinylbenzoate. 2-Succinylbenzoate + H2O <=> (1R,6R)-6-Hydroxy-2-succinylcyclohexa-2,4-diene-1-carboxylate (R04031, EC 4.2.1.113). Catalysed by o-succinylbenzoate synthase: MFUL124B02_23760.
5) 2-Succinylbenzoate <=> 2-Succinylbenzoyl-CoA. ATP + 2-Succinylbenzoate + CoA <=> AMP + Diphosphate + 2-Succinylbenzoyl-CoA (R04030, EC 6.2.1.26). Catalysed by o-succinylbenzoate---CoA ligase: MFUL124B02_23755.
6) 2-Succinylbenzoyl-CoA <=> 1,4-Dihydroxy-2-naphthoyl-CoA. 2-Succinylbenzoyl-CoA <=> 1,4-Dihydroxy-2-naphthoyl-CoA + H2O (R07263, EC 4.1.3.36). Catalysed by naphthoate synthase: MFUL124B02_19890.
7) 1,4-Dihydroxy-2-naphthoyl-CoA <=> 1,4-Dihydroxy-2-naphthoate. Reaction R07262. No gene is listed for this step.
8) 1,4-Dihydroxy-2-naphthoate + all-trans-Polyprenyl diphosphate <=> Demethylmenaquinol. all-trans-Polyprenyl diphosphate + 1,4-Dihydroxy-2-naphthoate <=> Demethylmenaquinol + Diphosphate + CO2 (R10757, EC 2.5.1.74). Catalysed by 1,4-dihydroxy-2-naphthoate polyprenyltransferase: MFUL124B02_23765.
9) Demethylmenaquinol <=> Menaquinol. Demethylmenaquinol + S-Adenosyl-L-methionine <=> Menaquinol + S-Adenosyl-L-homocysteine (R09736, EC 2.1.1.163). Catalysed by demethylmenaquinone methyltransferase / 2-methoxy-6-polyprenyl-1,4-benzoquinol methylase: MFUL124B02_23790.

[Photorespiration (module M00532, partly present)]
1) D-Ribulose 1,5-bisphosphate <=> 2-Phosphoglycolate + 3-Phospho-D-glycerate. Reaction R03140. No gene is listed for this step.
2) 2-Phosphoglycolate <=> Glycolate. 2-Phosphoglycolate + H2O <=> Glycolate + Orthophosphate (R01334, EC 3.1.3.18). Catalysed by phosphoglycolate phosphatase: MFUL124B02_16040, MFUL124B02_19045, MFUL124B02_37600, MFUL124B02_39570.
3) Glycolate + Oxygen <=> Glyoxylate + Hydrogen peroxide (R00475, EC 1.1.3.15). Catalysed by glycolate dehydrogenase FAD-linked subunit: MFUL124B02_18500.
4) Hydrogen peroxide => Oxygen. 2 Hydrogen peroxide <=> Oxygen + 2 H2O (R00009, EC 1.11.1.6). Catalysed by catalase: MFUL124B02_26695, katE (MFUL124B02_35520).
5) From the product of step 3: Glyoxylate + L-Glutamate <=> 2-Oxoglutarate + Glycine. Glycine + 2-Oxoglutarate <=> Glyoxylate + L-Glutamate (R00372, EC 2.6.1.44, 2.6.1.-). Catalysed by alanine-glyoxylate transaminase / serine-glyoxylate transaminase / serine-pyruvate transaminase: MFUL124B02_01515; 2-aminoadipate transaminase: MFUL124B02_01235, MFUL124B02_24110.
* Alternative to step 5: Glyoxylate <=> Glycine. L-Alanine + Glyoxylate <=> Pyruvate + Glycine (R00369, EC 2.6.1.44, 2.6.1.-). Catalysed by alanine-glyoxylate transaminase / serine-glyoxylate transaminase / serine-pyruvate transaminase: MFUL124B02_01515; 2-aminoadipate transaminase: MFUL124B02_01235, MFUL124B02_24110.
6) Glycine <=> L-Serine. Reaction R00945 (MFUL124B02_28665), as in step 1 of module M00140.
7) L-Serine + Glyoxylate <=> Hydroxypyruvate + Glycine (R00588, EC 2.6.1.45). Catalysed by alanine-glyoxylate transaminase / serine-glyoxylate transaminase / serine-pyruvate transaminase: MFUL124B02_01515.
8) Hydroxypyruvate <=> D-Glycerate. D-Glycerate + NAD+ <=> Hydroxypyruvate + NADH + H+ (R01388, EC 1.1.1.26). Catalysed by glyoxylate reductase: MFUL124B02_31700.
9) D-Glycerate <=> 3-Phospho-D-glycerate. Reaction R01514. No gene is listed for this step.
10) From the product of step 7: Glycine <=> Ammonia. Reaction R01221 (MFUL124B02_18970, MFUL124B02_25995, MFUL124B02_18960, MFUL124B02_18965), as in step 4 of module M00621.

[Heme biosynthesis, bacteria, glutamyl-tRNA => coproporphyrin III => heme (module M00926, partly present)]
1) L-Glutamyl-tRNA(Glu) <=> (S)-4-Amino-5-oxopentanoate. Reaction R04109 (MFUL124B02_16670), as in step 2 of module M00121.
2) (S)-4-Amino-5-oxopentanoate <=> 5-Aminolevulinate. Reaction R02272 (MFUL124B02_02390), as in step 3 of module M00121.
3) 5-Aminolevulinate <=> Porphobilinogen. Reaction R00036 (MFUL124B02_20545), as in step 4 of module M00121.
4) Porphobilinogen <=> Hydroxymethylbilane. Reaction R00084 (hemC), as in step 5 of module M00121.
5) Hydroxymethylbilane <=> Uroporphyrinogen III. Reaction R03165 (MFUL124B02_16680), as in step 6 of module M00121.
6) Uroporphyrinogen III <=> Coproporphyrinogen III. Reaction R03197 (hemE), as in step 7 of module M00121.
7) Coproporphyrinogen III <=> Coproporphyrin III. Coproporphyrinogen III + 3 Oxygen <=> Coproporphyrin III + 3 Hydrogen peroxide (R04178, EC 1.3.3.15). Catalysed by protoporphyrinogen/coproporphyrinogen III oxidase: MFUL124B02_07290.
8) Coproporphyrin III <=> Fe-coproporphyrin III. Fe-coproporphyrin III + 2 H+ <=> Coproporphyrin III + Fe2+ (R11329, EC 4.99.1.9). Catalysed by protoporphyrin/coproporphyrin ferrochelatase: MFUL124B02_09135.
9) Fe-coproporphyrin III <=> Heme. Reaction R11522. No gene is listed for this step.

[Leucine degradation, leucine => acetoacetate + acetyl-CoA (module M00036, partly present)]
1) L-Leucine <=> 4-Methyl-2-oxopentanoate. L-Leucine + 2-Oxoglutarate <=> 4-Methyl-2-oxopentanoate + L-Glutamate (R01090, EC 2.6.1.42). Catalysed by branched-chain amino acid aminotransferase: MFUL124B02_18665.
2) 4-Methyl-2-oxopentanoate + Enzyme N6-(lipoyl)lysine => [Dihydrolipoyllysine-residue (2-methylpropanoyl)transferase] S-(3-methylbutanoyl)dihydrolipoyllysine. 4-Methyl-2-oxopentanoate + Thiamin diphosphate <=> 3-Methyl-1-hydroxybutyl-ThPP + CO2 (R07601, EC 1.2.4.4). Catalysed by 2-oxoisovalerate dehydrogenase E1 component subunit alpha: MFUL124B02_27585; 2-oxoisovalerate dehydrogenase E1 component subunit beta: MFUL124B02_27590. Then: 3-Methyl-1-hydroxybutyl-ThPP + Enzyme N6-(lipoyl)lysine <=> [Dihydrolipoyllysine-residue (2-methylpropanoyl)transferase] S-(3-methylbutanoyl)dihydrolipoyllysine + Thiamin diphosphate (R07602, EC 1.2.4.4). Catalysed by 2-oxoisovalerate dehydrogenase E1 component subunit alpha: MFUL124B02_27585; 2-oxoisovalerate dehydrogenase E1 component subunit beta: MFUL124B02_27590.
3) [Dihydrolipoyllysine-residue (2-methylpropanoyl)transferase] S-(3-methylbutanoyl)dihydrolipoyllysine <=> 3-Methylbutanoyl-CoA + Enzyme N6-(dihydrolipoyl)lysine. Reaction R04097. No gene is listed for this step.
4) Enzyme N6-(dihydrolipoyl)lysine <=> Enzyme N6-(lipoyl)lysine. Reaction R07618 (MFUL124B02_25995), as in step 6 of module M00009.
5) From the product of step 3: 3-Methylbutanoyl-CoA <=> 3-Methylcrotonyl-CoA. 3-Methylbutanoyl-CoA + FAD <=> 3-Methylcrotonyl-CoA + FADH2 (R04095, EC 1.3.8.4, 1.3.8.7). Catalysed by acyl-CoA dehydrogenase: MFUL124B02_15155, MFUL124B02_19000, MFUL124B02_34280, MFUL124B02_34465; isovaleryl-CoA dehydrogenase: MFUL124B02_21880.
6) 3-Methylcrotonyl-CoA <=> 3-Methylglutaconyl-CoA. ATP + 3-Methylcrotonyl-CoA + HCO3- <=> ADP + Orthophosphate + 3-Methylglutaconyl-CoA (R04138, EC 6.4.1.4). Catalysed by 3-methylcrotonyl-CoA carboxylase alpha subunit: MFUL124B02_21890; 3-methylcrotonyl-CoA carboxylase beta subunit: MFUL124B02_21885.
7) 3-Methylglutaconyl-CoA <=> (S)-3-Hydroxy-3-methylglutaryl-CoA. Reaction R02085. No gene is listed for this step.
8) (S)-3-Hydroxy-3-methylglutaryl-CoA <=> Acetoacetate. (S)-3-Hydroxy-3-methylglutaryl-CoA <=> Acetyl-CoA + Acetoacetate (R01360, EC 4.1.3.4). Catalysed by hydroxymethylglutaryl-CoA lyase: MFUL124B02_22505.

[Pimeloyl-ACP biosynthesis, BioC-BioH pathway, malonyl-ACP => pimeloyl-ACP (module M00572, partly present)]
1) Malonyl-[acyl-carrier protein] <=> Malonyl-[acp] methyl ester. S-Adenosyl-L-methionine + Malonyl-[acyl-carrier protein] <=> S-Adenosyl-L-homocysteine + Malonyl-[acp] methyl ester (R09543, EC 2.1.1.197). Catalysed by malonyl-CoA O-methyltransferase: MFUL124B02_02610.
2) Malonyl-[acp] methyl ester <=> 3-Ketoglutaryl-[acp] methyl ester. Malonyl-[acp] methyl ester + Malonyl-[acyl-carrier protein] <=> 3-Ketoglutaryl-[acp] methyl ester + CO2 + Acyl-carrier protein (R10115, EC 2.3.1.179, 2.3.1.41). Catalysed by 3-oxoacyl-[acyl-carrier-protein] synthase I: MFUL124B02_17805, MFUL124B02_26430; 3-oxoacyl-[acyl-carrier-protein] synthase II: MFUL124B02_13405, MFUL124B02_17790, MFUL124B02_24095, MFUL124B02_28675, MFUL124B02_29725, MFUL124B02_34120.
3) 3-Ketoglutaryl-[acp] methyl ester <=> 3-Hydroxyglutaryl-[acp] methyl ester. 3-Ketoglutaryl-[acp] methyl ester + NADPH + H+ <=> 3-Hydroxyglutaryl-[acp] methyl ester + NADP+ (R10116, EC 1.1.1.100). Catalysed by 3-oxoacyl-[acyl-carrier protein] reductase: MFUL124B02_01230, MFUL124B02_05250, MFUL124B02_07580, MFUL124B02_10515, MFUL124B02_11030, MFUL124B02_13495, MFUL124B02_17795, MFUL124B02_26665, MFUL124B02_28685, MFUL124B02_41300, MFUL124B02_42040.
4) 3-Hydroxyglutaryl-[acp] methyl ester <=> Enoylglutaryl-[acp] methyl ester. 3-Hydroxyglutaryl-[acp] methyl ester <=> Enoylglutaryl-[acp] methyl ester + H2O (R10117, EC 4.2.1.59). Catalysed by 3-hydroxyacyl-[acyl-carrier-protein] dehydratase: MFUL124B02_13410, MFUL124B02_28465.
5) Enoylglutaryl-[acp] methyl ester <=> Glutaryl-[acp] methyl ester. Reaction R10118. No gene is listed for this step.
6) Glutaryl-[acp] methyl ester <=> 3-Ketopimeloyl-[acp] methyl ester. Glutaryl-[acp] methyl ester + Malonyl-[acyl-carrier protein] <=> 3-Ketopimeloyl-[acp] methyl ester + CO2 + Acyl-carrier protein (R10119, EC 2.3.1.179, 2.3.1.41). Catalysed by 3-oxoacyl-[acyl-carrier-protein] synthase I: MFUL124B02_17805, MFUL124B02_26430; 3-oxoacyl-[acyl-carrier-protein] synthase II: MFUL124B02_13405, MFUL124B02_17790, MFUL124B02_24095, MFUL124B02_28675, MFUL124B02_29725, MFUL124B02_34120.
7) 3-Ketopimeloyl-[acp] methyl ester <=> 3-Hydroxypimeloyl-[acp] methyl ester. 3-Ketopimeloyl-[acp] methyl ester + NADPH + H+ <=> 3-Hydroxypimeloyl-[acp] methyl ester + NADP+ (R10120, EC 1.1.1.100). Catalysed by 3-oxoacyl-[acyl-carrier protein] reductase: MFUL124B02_01230, MFUL124B02_05250, MFUL124B02_07580, MFUL124B02_10515, MFUL124B02_11030, MFUL124B02_13495, MFUL124B02_17795, MFUL124B02_26665, MFUL124B02_28685, MFUL124B02_41300, MFUL124B02_42040.
8) 3-Hydroxypimeloyl-[acp] methyl ester <=> Enoylpimeloyl-[acp] methyl ester. 3-Hydroxypimeloyl-[acp] methyl ester <=> Enoylpimeloyl-[acp] methyl ester + H2O (R10121, EC 4.2.1.59). Catalysed by 3-hydroxyacyl-[acyl-carrier-protein] dehydratase: MFUL124B02_13410, MFUL124B02_28465.
9) Enoylpimeloyl-[acp] methyl ester <=> Pimeloyl-[acyl-carrier protein] methyl ester. Reaction R10122. No gene is listed for this step.
10) Pimeloyl-[acyl-carrier protein] methyl ester <=> Pimeloyl-[acyl-carrier protein]. Reaction R09725. No gene is listed for this step.

[Siroheme biosynthesis, glutamyl-tRNA => siroheme (module M00846, partly present)]
1) L-Glutamyl-tRNA(Glu) <=> (S)-4-Amino-5-oxopentanoate. Reaction R04109 (MFUL124B02_16670), as in step 2 of module M00121.
2) (S)-4-Amino-5-oxopentanoate <=> 5-Aminolevulinate. Reaction R02272 (MFUL124B02_02390), as in step 3 of module M00121.
3) 5-Aminolevulinate <=> Porphobilinogen. Reaction R00036 (MFUL124B02_20545), as in step 4 of module M00121.
4) Porphobilinogen <=> Hydroxymethylbilane. Reaction R00084 (hemC), as in step 5 of module M00121.
5) Hydroxymethylbilane <=> Uroporphyrinogen III. Reaction R03165 (MFUL124B02_16680), as in step 6 of module M00121.
6) Uroporphyrinogen III <=> Precorrin 2. 2 S-Adenosyl-L-methionine + Uroporphyrinogen III <=> 2 S-Adenosyl-L-homocysteine + Precorrin 2 (R03194, EC 2.1.1.107). Catalysed by uroporphyrin-III C-methyltransferase: MFUL124B02_14830.
7) Precorrin 2 <=> Sirohydrochlorin. Precorrin 2 + NAD+ <=> Sirohydrochlorin + NADH + H+ (R03947, EC 1.3.1.76). Catalysed by precorrin-2 dehydrogenase: MFUL124B02_14835.
8) Sirohydrochlorin <=> Siroheme. Reaction R02864. No gene is listed for this step.

[Shikimate pathway, phosphoenolpyruvate + erythrose-4P => chorismate (module M00022, partly present)]
1) Phosphoenolpyruvate + D-Erythrose 4-phosphate <=> 2-Dehydro-3-deoxy-D-arabino-heptonate 7-phosphate. Phosphoenolpyruvate + D-Erythrose 4-phosphate + H2O <=> 2-Dehydro-3-deoxy-D-arabino-heptonate 7-phosphate + Orthophosphate (R01826, EC 2.5.1.54). Catalysed by 3-deoxy-7-phosphoheptulonate synthase: MFUL124B02_23135; 3-deoxy-7-phosphoheptulonate synthase: MFUL124B02_23785, MFUL124B02_25605, MFUL124B02_35045.
2) 2-Dehydro-3-deoxy-D-arabino-heptonate 7-phosphate <=> 3-Dehydroquinate. 2-Dehydro-3-deoxy-D-arabino-heptonate 7-phosphate <=> 3-Dehydroquinate + Orthophosphate (R03083, EC 4.2.3.4). Catalysed by 3-dehydroquinate synthase: MFUL124B02_23810.
3) 3-Dehydroquinate <=> 3-Dehydroshikimate. 3-Dehydroquinate <=> 3-Dehydroshikimate + H2O (R03084, EC 4.2.1.10). Catalysed by 3-dehydroquinate dehydratase II: MFUL124B02_07875.
4) 3-Dehydroshikimate <=> Shikimate. Reaction R02413. No gene is listed for this step.
5) Shikimate <=> Shikimate 3-phosphate. ATP + Shikimate <=> ADP + Shikimate 3-phosphate (R02412, EC 2.7.1.71). Catalysed by shikimate kinase: MFUL124B02_23795.
6) Shikimate 3-phosphate <=> 5-O-(1-Carboxyvinyl)-3-phosphoshikimate. Phosphoenolpyruvate + Shikimate 3-phosphate <=> Orthophosphate + 5-O-(1-Carboxyvinyl)-3-phosphoshikimate (R03460, EC 2.5.1.19). Catalysed by 3-phosphoshikimate 1-carboxyvinyltransferase: MFUL124B02_23815.
7) 5-O-(1-Carboxyvinyl)-3-phosphoshikimate <=> Chorismate. 5-O-(1-Carboxyvinyl)-3-phosphoshikimate <=> Chorismate + Orthophosphate (R01714, EC 4.2.3.5). Catalysed by chorismate synthase: MFUL124B02_23805.

[De novo pyrimidine biosynthesis, glutamine (+ PRPP) => UMP (module M00051, partly present)]
1) L-Glutamine <=> Carbamoyl phosphate. 2 ATP + L-Glutamine + HCO3- + H2O <=> 2 ADP + Orthophosphate + L-Glutamate + Carbamoyl phosphate (R00575, EC 6.3.5.5). Catalysed by carbamoyl-phosphate synthase large subunit: carB (MFUL124B02_24495); carbamoyl-phosphate synthase small subunit: MFUL124B02_23850.
2) Carbamoyl phosphate <=> N-Carbamoyl-L-aspartate. Carbamoyl phosphate + L-Aspartate <=> Orthophosphate + N-Carbamoyl-L-aspartate (R01397, EC 2.1.3.2). Catalysed by aspartate carbamoyltransferase catalytic subunit: MFUL124B02_23860.
3) N-Carbamoyl-L-aspartate <=> (S)-Dihydroorotate. (S)-Dihydroorotate + H2O <=> N-Carbamoyl-L-aspartate (R01993, EC 3.5.2.3). Catalysed by dihydroorotase: MFUL124B02_23855.
4) (S)-Dihydroorotate <=> Orotate. (S)-Dihydroorotate + Quinone <=> Orotate + Hydroquinone (R01868, EC 1.3.5.2). Catalysed by dihydroorotate dehydrogenase: MFUL124B02_18880.
5) Orotate + 5-Phospho-alpha-D-ribose 1-diphosphate <=> Orotidine 5'-phosphate. Orotidine 5'-phosphate + Diphosphate <=> Orotate + 5-Phospho-alpha-D-ribose 1-diphosphate (R01870, EC 2.4.2.10). Catalysed by orotate phosphoribosyltransferase: MFUL124B02_27945.
6) Orotidine 5'-phosphate <=> UMP. Orotidine 5'-phosphate <=> UMP + CO2 (R00965, EC 4.1.1.23). Catalysed by orotidine-5'-phosphate decarboxylase: MFUL124B02_34390.

[Purine degradation, xanthine => urea (module M00546, partly present)]
1) Xanthine <=> Urate. Xanthine + NAD+ + H2O <=> Urate + NADH + H+ (R02103, EC 1.17.1.4). Catalysed by xanthine dehydrogenase large subunit: MFUL124B02_19770.
2) Urate <=> 5-Hydroxyisourate. Urate + NADH + H+ + Oxygen <=> 5-Hydroxyisourate + NAD+ + H2O (R09514, EC 1.14.13.113). Catalysed by FAD-dependent urate hydroxylase: MFUL124B02_34240.
3) 5-Hydroxyisourate <=> 5-Hydroxy-2-oxo-4-ureido-2,5-dihydro-1H-imidazole-5-carboxylate. 5-Hydroxyisourate + H2O <=> 5-Hydroxy-2-oxo-4-ureido-2,5-dihydro-1H-imidazole-5-carboxylate (R06601, EC 3.5.2.17). Catalysed by 5-hydroxyisourate hydrolase: MFUL124B02_34220.
4) 5-Hydroxy-2-oxo-4-ureido-2,5-dihydro-1H-imidazole-5-carboxylate <=> (S)-Allantoin. 5-Hydroxy-2-oxo-4-ureido-2,5-dihydro-1H-imidazole-5-carboxylate <=> (S)-Allantoin + CO2 (R06604, EC 4.1.1.97). Catalysed by 2-oxo-4-hydroxy-4-carboxy-5-ureidoimidazoline decarboxylase: MFUL124B02_34225.
5) (S)-Allantoin <=> Allantoate. (S)-Allantoin + H2O <=> Allantoate (R02425, EC 3.5.2.5). Catalysed by allantoinase: MFUL124B02_34235.
6) Allantoate <=> Urea. Allantoate + H2O <=> (S)-Ureidoglycolate + Urea (R02422, EC 3.5.3.4). Catalysed by allantoicase: MFUL124B02_34230.

[Arginine biosynthesis, glutamate => acetylcitrulline => arginine (module M00845, partly present)]
1) L-Glutamate <=> N-Acetyl-L-glutamate. Reaction R00259. No gene is listed for this step.
2) N-Acetyl-L-glutamate <=> N-Acetyl-L-glutamate 5-phosphate. ATP + N-Acetyl-L-glutamate <=> ADP + N-Acetyl-L-glutamate 5-phosphate (R02649, EC 2.7.2.8). Catalysed by acetylglutamate kinase: MFUL124B02_30520.
3) N-Acetyl-L-glutamate 5-phosphate <=> N-Acetyl-L-glutamate 5-semialdehyde. Reaction R03443. No gene is listed for this step.
